SRR9220114.asm1 (Gibbons-Lab/2021_microbiome_course_data): Lysine degradation
Organism: an organism or community that the file does not name
3 reactions and 4 genes.
The model file names no subsystems; reactions are grouped by the subsystem or pathway that their identifiers have in BiGG, VMH, KEGG or MetaCyc, so a group may be only a fragment of its pathway.

- Acetoacetate + Butanoyl-CoA -> Acetoacetyl-CoA + Butyrate (n-C4:0) in the cytosol. BUTCT2, encoded by k141_150_31 and k141_150_32.
- Glutaryl-CoA mitochondria <-> Crotonoyl-CoA + CO2 + H+ in the cytosol. GCDH, encoded by k141_287_80.
- 2 Oxoadipate + Lipoamide + H+ -> S-Glutaryldihydrolipoamide + CO2 in the cytosol. OGDE1, encoded by k141_220_29.

Genes: k141_150_31, k141_150_32, k141_287_80, k141_220_29